One subsystem of Rectum.out.p_ctg.gfa.seq.fa.len.circular.fa.160 (ParkinsonLab/ChickenGIT_modeling), a genome-scale metabolic model of an organism or community that the file does not name: 13 reactions and 4 genes.

- H2O + H+ + Adenosine -> NH3 + Inosine in the cytosol. Adenosine aminohydrolase (EC 3.5.4.4), encoded by Rectum_out_p_ctg_gfa_seq_fa_len_circular_1694945_1695898.
- Phosphate + Inosine <-> Ribose 1-phosphate + HYXN in the cytosol. inosine:phosphate alpha-D-ribosyltransferase (EC 2.4.2.1), encoded by Rectum_out_p_ctg_gfa_seq_fa_len_circular_364871_365668 or Rectum_out_p_ctg_gfa_seq_fa_len_circular_435691_436479.
- Phosphate + Deoxyinosine <-> HYXN + deoxyribose-1-phosphate in the cytosol. Deoxyinosine:orthophosphate ribosyltransferase (EC 2.4.2.2, 2.4.2.4), encoded by Rectum_out_p_ctg_gfa_seq_fa_len_circular_1667709_1668977 or Rectum_out_p_ctg_gfa_seq_fa_len_circular_364871_365668 or Rectum_out_p_ctg_gfa_seq_fa_len_circular_435691_436479.
- Phosphate + Deoxyguanosine <-> Guanine + deoxyribose-1-phosphate in the cytosol. Deoxyguanosine:orthophosphate ribosyltransferase (EC 2.4.2.2, 2.4.2.4), encoded by Rectum_out_p_ctg_gfa_seq_fa_len_circular_1667709_1668977 or Rectum_out_p_ctg_gfa_seq_fa_len_circular_364871_365668 or Rectum_out_p_ctg_gfa_seq_fa_len_circular_435691_436479.
- Phosphate + Guanosine <-> Ribose 1-phosphate + Guanine in the cytosol. guanosine:phosphate alpha-D-ribosyltransferase (EC 2.4.2.1), encoded by Rectum_out_p_ctg_gfa_seq_fa_len_circular_364871_365668 or Rectum_out_p_ctg_gfa_seq_fa_len_circular_435691_436479.
- Phosphate + Adenosine <-> Adenine + Ribose 1-phosphate in the cytosol. Adenosine:phosphate alpha-D-ribosyltransferase (EC 2.4.2.1), encoded by Rectum_out_p_ctg_gfa_seq_fa_len_circular_364871_365668 or Rectum_out_p_ctg_gfa_seq_fa_len_circular_435691_436479.
- Phosphate + Deoxyadenosine <-> Adenine + deoxyribose-1-phosphate in the cytosol. Deoxyadenosine:orthophosphate ribosyltransferase (EC 2.4.2.1), encoded by Rectum_out_p_ctg_gfa_seq_fa_len_circular_364871_365668 or Rectum_out_p_ctg_gfa_seq_fa_len_circular_435691_436479.
- Phosphate + Deoxyuridine <-> Uracil + deoxyribose-1-phosphate in the cytosol. deoxyuridine:orthophosphate 2-deoxy-D-ribosyltransferase (EC 2.4.2.2, 2.4.2.4), encoded by Rectum_out_p_ctg_gfa_seq_fa_len_circular_1667709_1668977 or Rectum_out_p_ctg_gfa_seq_fa_len_circular_364871_365668 or Rectum_out_p_ctg_gfa_seq_fa_len_circular_435691_436479.
- Phosphate + Nebularine <-> Ribose 1-phosphate + Purine in the cytosol. purine-nucleoside:phosphate ribosyltransferase (EC 2.4.2.1), encoded by Rectum_out_p_ctg_gfa_seq_fa_len_circular_364871_365668 or Rectum_out_p_ctg_gfa_seq_fa_len_circular_435691_436479.
- Phosphate + N-Ribosylnicotinamide -> H+ + Ribose 1-phosphate + Nicotinamide in the cytosol. N-Ribosylnicotinamide:orthophosphate ribosyltransferase (EC 2.4.2.1), encoded by Rectum_out_p_ctg_gfa_seq_fa_len_circular_364871_365668 or Rectum_out_p_ctg_gfa_seq_fa_len_circular_435691_436479.
- Phosphate + Nicotinate D-ribonucleoside -> H+ + Ribose 1-phosphate + Niacin in the cytosol. Nicotinate D-ribonucleoside:orthophosphate ribosyltransferase (EC 2.4.2.1), encoded by Rectum_out_p_ctg_gfa_seq_fa_len_circular_364871_365668 or Rectum_out_p_ctg_gfa_seq_fa_len_circular_435691_436479.
- Phosphate + Xanthosine -> Ribose 1-phosphate + XAN in the cytosol. Xanthosine:orthophosphate ribosyltransferase (EC 2.4.2.1), encoded by Rectum_out_p_ctg_gfa_seq_fa_len_circular_364871_365668 or Rectum_out_p_ctg_gfa_seq_fa_len_circular_435691_436479.
- H2O + H+ + Deoxyadenosine -> NH3 + Deoxyinosine in the cytosol. Deoxyadenosine aminohydrolase (EC 3.5.4.4), encoded by Rectum_out_p_ctg_gfa_seq_fa_len_circular_1694945_1695898.

Genes: Rectum_out_p_ctg_gfa_seq_fa_len_circular_1694945_1695898, Rectum_out_p_ctg_gfa_seq_fa_len_circular_364871_365668, Rectum_out_p_ctg_gfa_seq_fa_len_circular_435691_436479, Rectum_out_p_ctg_gfa_seq_fa_len_circular_1667709_1668977

Subsystem: adenine and adenosine salvage V